Transport, extracellular in Streptococcus agalactiae FSL S3 170 (part 3 of 3)
Subsystem of AGORA2 Streptococcus agalactiae FSL S3 170, a genome-scale metabolic model of Streptococcus agalactiae FSL S3 170, version 2.01. It holds 464 reactions and 117 genes.

reaction | equation | compartment | EC | gene rule | PMID
NVERPte: beta-glucuronidase reaction product export Norverapamil | Norverapamil [cytosol] -> Norverapamil [extracellular space] | several | - | - | -
N_OH_PHTN_GLCt: transport of D-Glucuronate N-Hydroxylated Phenacetin Glucuronide | N-Hydroxylated Phenacetin Glucuronide [extracellular space] -> N-Hydroxylated Phenacetin Glucuronide [cytosol] | several | - | 1154792.3.220_58.peg | -
N_OH_PHTNte: beta-glucuronidase reaction product export N-Hydroxylated Phenacetin | N-Hydroxylated Phenacetin [cytosol] -> N-Hydroxylated Phenacetin [extracellular space] | several | - | - | -
O2t5i: O2 transport in via diffusion | O2 [extracellular space] -> O2 [cytosol] | several | - | - | -
ODSM_EGLTMN_GLCt: transport of D-Glucuronate O-Desmethylepigalantamine Glucuronide | O-Desmethylepigalantamine Glucuronide [extracellular space] -> O-Desmethylepigalantamine Glucuronide [cytosol] | several | - | 1154792.3.220_58.peg | -
ODSM_EGLTMNte: beta-glucuronidase reaction product export O-Desmethylepigalantamine | O-Desmethylepigalantamine [cytosol] -> O-Desmethylepigalantamine [extracellular space] | several | - | - | -
ODSM_GLTMN_GLCt: transport of D-Glucuronate O-Desmethylgalantamine Glucuronide | O-Desmethylgalantamine Glucuronide [extracellular space] -> O-Desmethylgalantamine Glucuronide [cytosol] | several | - | 1154792.3.220_58.peg | -
ODSM_GLTMNte: beta-glucuronidase reaction product export O-Desmethylgalantamine | O-Desmethylgalantamine [cytosol] -> O-Desmethylgalantamine [extracellular space] | several | - | - | -
OH_ETR_GLCt: transport of D-Glucuronate Etravarine Monohydroxylated Glucuronide (M7) | Etravarine Monohydroxylated Glucuronide (M7) [extracellular space] -> Etravarine Monohydroxylated Glucuronide (M7) [cytosol] | several | - | 1154792.3.220_58.peg | -
OH_ETRte: beta-glucuronidase reaction product export Etravarine Monohydroxylated (M1  M2  M3) | Etravarine Monohydroxylated (M1, M2, M3) [cytosol] -> Etravarine Monohydroxylated (M1, M2, M3) [extracellular space] | several | - | - | -
OH_PBL_GLCt: transport of D-Glucuronate Phenobarbital O-Glucuronide | Phenobarbital O-Glucuronide [extracellular space] -> Phenobarbital O-Glucuronide [cytosol] | several | - | 1154792.3.220_58.peg | -
OH_PBLte: beta-glucuronidase reaction product export P-Hydroxyphenobarbital | P-Hydroxyphenobarbital [cytosol] -> P-Hydroxyphenobarbital [extracellular space] | several | - | - | -
PHEt2r: L-phenylalanine reversible transport via proton symport | proton [extracellular space] + L-phenylalanine [extracellular space] <-> proton [cytosol] + L-phenylalanine [cytosol] | several | - | - | -
PHPPA_GLCt: transport of D-Glucuronate 3-(3-hydroxyphenyl)propionate glucuronide | 3-(3-Hydroxyphenyl)Propionate Glucuronide [extracellular space] -> 3-(3-Hydroxyphenyl)Propionate Glucuronide [cytosol] | several | - | 1154792.3.220_58.peg | -
PHPPAte: beta-glucuronidase reaction product export 3-(3-hydroxyphenyl)propionate | p-hydroxyphenylpropionic acid [cytosol] -> p-hydroxyphenylpropionic acid [extracellular space] | several | - | - | -
PHTN_GLCt: transport of D-Glucuronate Phenacetin Glucuronide | Phenacetin Glucuronide [extracellular space] -> Phenacetin Glucuronide [cytosol] | several | - | 1154792.3.220_58.peg | -
PIabc: phosphate transport via ABC system | ATP [cytosol] + Water [cytosol] + hydrogenphosphate [extracellular space] -> ADP [cytosol] + proton [cytosol] + 2 hydrogenphosphate [cytosol] | several | 3.6.3.27 | (SAG0034_RS20965 or SAG0034_RS16965) and (SAG0034_RS20955 or SAG0034_RS16970 or SAG0034_RS20960) and (SAG0034_RS16955 or SAG0034_RS20975) and (SAG0034_RS20970 or SAG0034_RS16960) | -
PNTOabc: Pantothenate transport via ECF transporter | ATP [cytosol] + Water [cytosol] + (R)-Pantothenate [extracellular space] -> ADP [cytosol] + proton [cytosol] + hydrogenphosphate [cytosol] + (R)-Pantothenate [cytosol] | several | - | - | -
PROB_GLCt: transport of D-Glucuronate Probenecid Acyl Beta-D-Glucuronide | Probenecid Acyl Beta-D-Glucuronide [extracellular space] -> Probenecid Acyl Beta-D-Glucuronide [cytosol] | several | - | 1154792.3.220_58.peg | -
PROBte: beta-glucuronidase reaction product export Probenecid | Probenecid [cytosol] -> Probenecid [extracellular space] | several | - | - | -
PRONT_GLCt: transport of D-Glucuronate Prontosil Glucuronide | Prontosil Glucuronide [extracellular space] -> Prontosil Glucuronide [cytosol] | several | - | 1154792.3.220_58.peg | -
PRONTte: beta-glucuronidase reaction product export Prontosil | Prontosil [cytosol] -> Prontosil [extracellular space] | several | - | - | -
PROPL_GLCt: transport of D-Glucuronate Propranolol Glucuronide | Propranolol Glucuronide [extracellular space] -> Propranolol Glucuronide [cytosol] | several | - | 1154792.3.220_58.peg | -
PROPLte: beta-glucuronidase reaction product export Propranolol | Propranolol [cytosol] -> Propranolol [extracellular space] | several | - | - | -
PROabc: L-proline transport via ABC system | ATP [cytosol] + Water [cytosol] + L-proline [extracellular space] -> ADP [cytosol] + proton [cytosol] + hydrogenphosphate [cytosol] + L-proline [cytosol] | several | - | SAG0034_RS16175 or SAG0034_RS0112080 | -
PRX_MII_GLCt: transport of D-Glucuronate Paroxetine Mii Glucuronide | Paroxetine Mii Glucuronide [extracellular space] -> Paroxetine Mii Glucuronide [cytosol] | several | - | 1154792.3.220_58.peg | -
PRX_MIIte: beta-glucuronidase reaction product export Paroxetine Mii | Paroxetine Mii [cytosol] -> Paroxetine Mii [extracellular space] | several | - | - | -
PRX_MI_GLCt: transport of D-Glucuronate Paroxetine Mi Glucuronide | Paroxetine Mi Glucuronide [extracellular space] -> Paroxetine Mi Glucuronide [cytosol] | several | - | 1154792.3.220_58.peg | -
PRX_MIte: beta-glucuronidase reaction product export Paroxetine Mi | Paroxetine Mi [cytosol] -> Paroxetine Mi [extracellular space] | several | - | - | -
PTRCabc: Putrescine-ABC transport | ATP [cytosol] + Water [cytosol] + Putrescine [extracellular space] -> ADP [cytosol] + proton [cytosol] + hydrogenphosphate [cytosol] + Putrescine [cytosol] | several | 3.6.3.31 | unknown gene and SAG0034_RS22755 and SAG0034_RS22745 and unknown gene and SAG0034_RS22740 and unknown gene and SAG0034_RS22750 | -
PTVSTGLUCt: transport of D-Glucuronate pitavastatin-glucuronide | pitavastatin-glucuronide [extracellular space] -> pitavastatin-glucuronide [cytosol] | several | - | 1154792.3.220_58.peg | -
PTVSTte: beta-glucuronidase reaction product export pitavastatin | pitavastatin [cytosol] -> pitavastatin [extracellular space] | several | - | - | -
PVSGLUCt: transport of D-Glucuronate pravastatin glucuronide | pravastatin glucuronide [extracellular space] -> pravastatin glucuronide [cytosol] | several | - | 1154792.3.220_58.peg | -
PVSte: beta-glucuronidase reaction product export pravastatin | pravastatin [cytosol] -> pravastatin [extracellular space] | several | - | - | -
R406_GLCt: transport of D-Glucuronate Lactam N-Glucuronide Of R406 | Lactam N-Glucuronide Of R406 [extracellular space] -> Lactam N-Glucuronide Of R406 [cytosol] | several | - | 1154792.3.220_58.peg | -
R406te: beta-glucuronidase reaction product export R406 | R406 [cytosol] -> R406 [extracellular space] | several | - | - | -
R529_GLCt: transport of D-Glucuronate Glucuronide R529 | Glucuronide R529 [extracellular space] -> Glucuronide R529 [cytosol] | several | - | 1154792.3.220_58.peg | -
R529te: beta-glucuronidase reaction product export R529 | R529 [cytosol] -> R529 [extracellular space] | several | - | - | -
REGFNB_GLCt: Transport of regorafenib-glucuronide | regorafenib-N-ß-glucuronide [extracellular space] -> regorafenib-N-ß-glucuronide [cytosol] | several | - | 1154792.3.220_58.peg | -
REGFNBte: beta-glucuronidase reaction product export regorafenib | Regorafenib [cytosol] -> Regorafenib [extracellular space] | several | - | - | -
REP_GLCt: transport of D-Glucuronate Repaglinide Acyl-Beta-D-Glucuronide | Repaglinide Acyl-Beta-D-Glucuronide [extracellular space] -> Repaglinide Acyl-Beta-D-Glucuronide [cytosol] | several | - | 1154792.3.220_58.peg | -
REPte: beta-glucuronidase reaction product export Repaglinide | Repaglinide [cytosol] -> Repaglinide [extracellular space] | several | - | - | -
RIBFLVt2r: riboflavin transport in via proton symport reversible | proton [extracellular space] + Riboflavin [extracellular space] <-> proton [cytosol] + Riboflavin [cytosol] | several | - | SAG0034_RS16760 | -
RPN_104557_CB_GLCt: transport of D-Glucuronate SKF 104557 Carbamyl Glucuronide | SKF 104557 Carbamyl Glucuronide [extracellular space] -> SKF 104557 Carbamyl Glucuronide [cytosol] | several | - | 1154792.3.220_58.peg | -
RPN_104557te: beta-glucuronidase reaction product export SKF 104557  (N-Despropyl Ropinirole) | SKF 104557 (N-Despropyl Ropinirole) [cytosol] -> SKF 104557 (N-Despropyl Ropinirole) [extracellular space] | several | - | - | -
RPN_96990_GLCt: transport of D-Glucuronate SKF 96990 Glucuronide | SKF 96990 Glucuronide [extracellular space] -> SKF 96990 Glucuronide [cytosol] | several | - | 1154792.3.220_58.peg | -
RPN_96990te: beta-glucuronidase reaction product export SKF 96990 | SKF 96990 [cytosol] -> SKF 96990 [extracellular space] | several | - | - | -
RPN_OH_GLCt: transport of D-Glucuronate SKF 89124 Glucuronide | SKF 89124 Glucuronide [extracellular space] -> SKF 89124 Glucuronide [cytosol] | several | - | 1154792.3.220_58.peg | -
RPN_OHte: beta-glucuronidase reaction product export Hydroxy Ropinirole | Hydroxy Ropinirole [cytosol] -> Hydroxy Ropinirole [extracellular space] | several | - | - | -
RSVGLUCt: transport of D-Glucuronate rosuvastatin-glucuronide | rosuvastatin-glucuronide [extracellular space] -> rosuvastatin-glucuronide [cytosol] | several | - | 1154792.3.220_58.peg | -
RSVte: beta-glucuronidase reaction product export rosuvastatin | rosuvastatin [cytosol] -> rosuvastatin [extracellular space] | several | - | - | -
R_6OH_WARF_GLCt: transport of D-Glucuronate R-6-Hydroxywarfarin Glucuronate | R-6-Hydroxywarfarin Glucuronate [extracellular space] -> R-6-Hydroxywarfarin Glucuronate [cytosol] | several | - | 1154792.3.220_58.peg | -
R_6OH_WARFte: beta-glucuronidase reaction product export R-6-Hydroxywarfarin | R-6-Hydroxywarfarin [cytosol] -> R-6-Hydroxywarfarin [extracellular space] | several | - | - | -
R_7OH_WARF_GLCt: transport of D-Glucuronate R-7-Hydroxy Warfarin Glucuronate | R-7-Hydroxy Warfarin Glucuronate [extracellular space] -> R-7-Hydroxy Warfarin Glucuronate [cytosol] | several | - | 1154792.3.220_58.peg | -
R_7OH_WARFte: beta-glucuronidase reaction product export R-7-Hydroxywarfarin | R-7-Hydroxywarfarin [cytosol] -> R-7-Hydroxywarfarin [extracellular space] | several | - | - | -
R_8OH_WARF_GLCt: transport of D-Glucuronate R-8-Hydroxywarfarin Glucuronate | R-8-Hydroxywarfarin Glucuronate [extracellular space] -> R-8-Hydroxywarfarin Glucuronate [cytosol] | several | - | 1154792.3.220_58.peg | -
R_8OH_WARFte: beta-glucuronidase reaction product export R-8-Hydroxywarfarin | R-8-Hydroxywarfarin [cytosol] -> R-8-Hydroxywarfarin [extracellular space] | several | - | - | -
SALCpts: salicin transport via PEP:Pyr PTS | Phosphoenolpyruvate [cytosol] + Salicin [extracellular space] -> Pyruvate [cytosol] + Salicin 6-phosphate [cytosol] | several | - | (SAG0034_RS14505 or SAG0034_RS19420) and unknown gene and (SAG0034_RS14505 or SAG0034_RS19420) and (SAG0034_RS14505 or SAG0034_RS19420) and SAG0034_RS14655 | -
SBTpts: D sorbitol transport via PEPPyr PTS | Phosphoenolpyruvate [cytosol] + D-glucitol [extracellular space] -> Pyruvate [cytosol] + D-Sorbitol 6-phosphate [cytosol] | several | - | unknown genes and SAG0034_RS14655 | -
SB_611855te: beta-glucuronidase reaction product export Sb-611855 (Intermediate Of M3) | Sb-611855 (Intermediate Of M3) [cytosol] -> Sb-611855 (Intermediate Of M3) [extracellular space] | several | - | - | -
SB_Yte: beta-glucuronidase reaction product export Sb_Y (Intermediate Of M4) | Sb_Y (Intermediate Of M4) [cytosol] -> Sb_Y (Intermediate Of M4) [extracellular space] | several | - | - | -
SCH_488128t: transport of D-Glucuronate SCH 488128 | SCH 488128 [extracellular space] -> SCH 488128 [cytosol] | several | - | 1154792.3.220_58.peg | -
SCH_57871_GLCt: transport of D-Glucuronate SCH 57871 Glucuronide | SCH 57871 Glucuronide [extracellular space] -> SCH 57871 Glucuronide [cytosol] | several | - | 1154792.3.220_58.peg | -
SCH_57871te: beta-glucuronidase reaction product export SCH 57871 | SCH 57871 [cytosol] -> SCH 57871 [extracellular space] | several | - | - | -
SERt2r: L-serine reversible transport via proton symport | proton [extracellular space] + L-serine [extracellular space] <-> proton [cytosol] + L-serine [cytosol] | several | - | - | -
SFND_1689_GLCt: transport of D-Glucuronate Nw 1689 Acyl Glucuronide | Nw 1689 Acyl Glucuronide [extracellular space] -> Nw 1689 Acyl Glucuronide [cytosol] | several | - | 1154792.3.220_58.peg | -
SFND_1689te: beta-glucuronidase reaction product export Nw 1689 (N-Dealkylated Safinamide) | Nw 1689 (N-Dealkylated Safinamide) [cytosol] -> Nw 1689 (N-Dealkylated Safinamide) [extracellular space] | several | - | - | -
SFTZ_GLCt: transport of D-Glucuronate Sulfathiazole Glucuronide | Sulfathiazole Glucuronide [extracellular space] -> Sulfathiazole Glucuronide [cytosol] | several | - | 1154792.3.220_58.peg | -
SFTZte: beta-glucuronidase reaction product export Sulfathiazole | Sulfathiazole [cytosol] -> Sulfathiazole [extracellular space] | several | - | - | -
SIMVGLUCt: transport of D-Glucuronate simvastatin-acyl-glucuronide | simvastatin-acyl-glucuronide [extracellular space] -> simvastatin-acyl-glucuronide [cytosol] | several | - | 1154792.3.220_58.peg | -
SMAP_GLCt: transport of D-Glucuronate 2-Sulfamoylacetylphenol Glucuronide | 2-Sulfamoylacetylphenol Glucuronide [extracellular space] -> 2-Sulfamoylacetylphenol Glucuronide [cytosol] | several | - | 1154792.3.220_58.peg | -
SMAPte: beta-glucuronidase reaction product export 2-Sulfamoylacetylphenol | 2-Sulfamoylacetylphenol [cytosol] -> 2-Sulfamoylacetylphenol [extracellular space] | several | - | - | -
SMVACIDte: beta-glucuronidase reaction product export simvastatin dihydroxy acid form | simvastatin dihydroxy acid form [cytosol] -> simvastatin dihydroxy acid form [extracellular space] | several | - | - | -
SN38Gt: transport of D-Glucuronate SN38 glucuronide | SN38 glucuronide [extracellular space] -> SN38 glucuronide [cytosol] | several | - | 1154792.3.220_58.peg | -
SN38te: beta-glucuronidase reaction product export SN-38 (active metabolite of irinotecan) | SN-38 [cytosol] -> SN-38 [extracellular space] | several | - | - | -
SO4t2: sulfate transport in via proton symport | proton [extracellular space] + sulfate [extracellular space] <-> proton [cytosol] + sulfate [cytosol] | several | - | - | -
SPMDabc: spermidine transport via ABC system | ATP [cytosol] + Water [cytosol] + Spermidine [extracellular space] -> ADP [cytosol] + proton [cytosol] + hydrogenphosphate [cytosol] + Spermidine [cytosol] | several | 3.6.3.31 | unknown gene and SAG0034_RS22740 and unknown genes and SAG0034_RS22750 and SAG0034_RS22755 and SAG0034_RS22745 | -
SPZ_GLCt: transport of D-Glucuronate Sulfinpyrazone Glucuronide | Sulfinpyrazone Glucuronide [extracellular space] -> Sulfinpyrazone Glucuronide [cytosol] | several | - | 1154792.3.220_58.peg | -
SPZ_SFN_GLCt: transport of D-Glucuronate Sulfinpyrazone Sulfone Glucuronide | Sulfinpyrazone Sulfone Glucuronide [extracellular space] -> Sulfinpyrazone Sulfone Glucuronide [cytosol] | several | - | 1154792.3.220_58.peg | -
SPZ_SFNte: beta-glucuronidase reaction product export Sulfinpyrazone Sulfone | Sulfinpyrazone Sulfone [cytosol] -> Sulfinpyrazone Sulfone [extracellular space] | several | - | - | -
SPZte: beta-glucuronidase reaction product export Sulfinpyrazone | Sulfinpyrazone [cytosol] -> Sulfinpyrazone [extracellular space] | several | - | - | -
STG_M3t: transport of D-Glucuronate Sitagliptin M3 (Ether Glucuronide Conjugate Of A Hydroxylated Derivative) | Sitagliptin M3 (Ether Glucuronide Conjugate Of A Hydroxylated Derivative) [extracellular space] -> Sitagliptin M3 (Ether Glucuronide Conjugate Of A Hydroxylated Derivative) [cytosol] | several | - | 1154792.3.220_58.peg | -
STG_M4t: transport of D-Glucuronate Sitagliptin M4 (N-Carbomyl Glucuronide Conjugate) | Sitagliptin M4 (N-Carbomyl Glucuronide Conjugate) [extracellular space] -> Sitagliptin M4 (N-Carbomyl Glucuronide Conjugate) [cytosol] | several | - | 1154792.3.220_58.peg | -
STGte: beta-glucuronidase reaction product export Sitagliptin | Sitagliptin [cytosol] -> Sitagliptin [extracellular space] | several | - | - | -
SUCCt: Succinate transport via diffusion | Succinate [cytosol] <-> Succinate [extracellular space] | several | - | - | -
SUCpts: sucrose transport via PEP:Pyr PTS | Phosphoenolpyruvate [cytosol] + Sucrose [extracellular space] -> Pyruvate [cytosol] + Sucrose 6-phosphate [cytosol] | several | 2.7.1.69 | unknown gene and SAG0034_RS17470 and SAG0034_RS14655 and SAG0034_RS17470 | -
S_4OH_WARF_GLCt: transport of D-Glucuronate S-4-Hydroxywarfarin Glucuronate | S-4-Hydroxywarfarin Glucuronate [extracellular space] -> S-4-Hydroxywarfarin Glucuronate [cytosol] | several | - | 1154792.3.220_58.peg | -
S_4OH_WARFte: beta-glucuronidase reaction product export S-4-Hydroxywarfarin | S-4-Hydroxywarfarin [cytosol] -> S-4-Hydroxywarfarin [extracellular space] | several | - | - | -
S_6OH_WARF_GLCt: transport of D-Glucuronate S-6-Hydroxywarfarin Glucuronate | S-6-Hydroxywarfarin Glucuronate [extracellular space] -> S-6-Hydroxywarfarin Glucuronate [cytosol] | several | - | 1154792.3.220_58.peg | -
S_6OH_WARFte: beta-glucuronidase reaction product export S-6-Hydroxywarfarin | S-6-Hydroxywarfarin [cytosol] -> S-6-Hydroxywarfarin [extracellular space] | several | - | - | -
TATt: transport of D-Glucuronate N-(2-Methyl-3-Chlorophenyl)-Anthranilic Acid | N-(2-Methyl-3-Chlorophenyl)-Anthranilic Acid [extracellular space] -> N-(2-Methyl-3-Chlorophenyl)-Anthranilic Acid [cytosol] | several | - | 1154792.3.220_58.peg | -
TGZ_GLCt: transport of D-Glucuronate Troglitazone Glucuronide | Troglitazone Glucuronide [extracellular space] -> Troglitazone Glucuronide [cytosol] | several | - | 1154792.3.220_58.peg | -
TGZte: beta-glucuronidase reaction product export Troglitazone | Troglitazone [cytosol] -> Troglitazone [extracellular space] | several | - | - | -
THMabc: thiamine transport via ABC system | ATP [cytosol] + Water [cytosol] + Thiamin [extracellular space] -> ADP [cytosol] + proton [cytosol] + hydrogenphosphate [cytosol] + Thiamin [cytosol] | several | - | SAG0034_RS0111870 and SAG0034_RS14735 and unknown gene | -
THRt2r: L-threonine reversible transport via proton symport | proton [extracellular space] + L-threonine [extracellular space] <-> proton [cytosol] + L-threonine [cytosol] | several | - | - | -
THSACMPte: beta-glucuronidase reaction product export thiomethyl-sulphoxide-conjugate-acetaminophen | thiomethyl-sulphoxide-conjugate-acetaminophen [cytosol] -> thiomethyl-sulphoxide-conjugate-acetaminophen [extracellular space] | several | - | - | -
TLF_A_1Ate: beta-glucuronidase reaction product export Tolfenamic Acid 1A | Tolfenamic Acid 1A [cytosol] -> Tolfenamic Acid 1A [extracellular space] | several | - | - | -
TLF_A_1Bte: beta-glucuronidase reaction product export Tolfenamic Acid 1B | Tolfenamic Acid 1B [cytosol] -> Tolfenamic Acid 1B [extracellular space] | several | - | - | -
TLF_A_1Xte: beta-glucuronidase reaction product export Tolfenamic Acid 1X | Tolfenamic Acid 1X [cytosol] -> Tolfenamic Acid 1X [extracellular space] | several | - | - | -
TLF_A_2Ate: beta-glucuronidase reaction product export Tolfenamic Acid 2A | Tolfenamic Acid 2A [cytosol] -> Tolfenamic Acid 2A [extracellular space] | several | - | - | -
TLF_A_2te: beta-glucuronidase reaction product export Tolfenamic Acid 2 | Tolfenamic Acid 2 [cytosol] -> Tolfenamic Acid 2 [extracellular space] | several | - | - | -
TLF_A_3te: beta-glucuronidase reaction product export Tolfenamic Acid 3 | Tolfenamic Acid 3 [cytosol] -> Tolfenamic Acid 3 [extracellular space] | several | - | - | -
TLF_A_4te: beta-glucuronidase reaction product export Tolfenamic Acid 4 | Tolfenamic Acid 4 [cytosol] -> Tolfenamic Acid 4 [extracellular space] | several | - | - | -
TLF_A_M1t: transport of D-Glucuronate N-(2-Hydroxymethyl-3-Chlorophenyl)-Anthranilic Acid | N-(2-Hydroxymethyl-3-Chlorophenyl)-Anthranilic Acid [extracellular space] -> N-(2-Hydroxymethyl-3-Chlorophenyl)-Anthranilic Acid [cytosol] | several | - | 1154792.3.220_58.peg | -
TLF_A_M2t: transport of D-Glucuronate N-(2-Hydroxymethyl-3-Chloro-4-Hydroxyphenyl)-Anthranilic Acid | N-(2-Hydroxymethyl-3-Chloro-4-Hydroxyphenyl)-Anthranilic Acid [extracellular space] -> N-(2-Hydroxymethyl-3-Chloro-4-Hydroxyphenyl)-Anthranilic Acid [cytosol] | several | - | 1154792.3.220_58.peg | -
TLF_A_M3t: transport of D-Glucuronate N-(2-Formyl-3-Chlorophenyl) Anthranilic Acid | N-(2-Formyl-3-Chlorophenyl) Anthranilic Acid [extracellular space] -> N-(2-Formyl-3-Chlorophenyl) Anthranilic Acid [cytosol] | several | - | 1154792.3.220_58.peg | -
TLF_A_M4At: transport of D-Glucuronate Tolfenamic Acid M4A | Tolfenamic Acid M4A [extracellular space] -> Tolfenamic Acid M4A [cytosol] | several | - | 1154792.3.220_58.peg | -
TLF_A_M4t: transport of D-Glucuronate N-(2-Methyl-3- Chloro-4-Hydroxyphenyl)-Anthranilic Acid | N-(2-Methyl-3- Chloro-4-Hydroxyphenyl)-Anthranilic Acid [extracellular space] -> N-(2-Methyl-3- Chloro-4-Hydroxyphenyl)-Anthranilic Acid [cytosol] | several | - | 1154792.3.220_58.peg | -
TLF_A_M5At: transport of D-Glucuronate Tolfenamic Acid M5A | Tolfenamic Acid M5A [extracellular space] -> Tolfenamic Acid M5A [cytosol] | several | - | 1154792.3.220_58.peg | -
TLF_A_M5Bt: transport of D-Glucuronate Tolfenamic Acid M5B | Tolfenamic Acid M5B [extracellular space] -> Tolfenamic Acid M5B [cytosol] | several | - | 1154792.3.220_58.peg | -
TLF_A_M6t: transport of D-Glucuronate N-(2-Carboxy-3-Chlorophenyl)-Anthranilic Acid | N-(2-Carboxy-3-Chlorophenyl)-Anthranilic Acid [extracellular space] -> N-(2-Carboxy-3-Chlorophenyl)-Anthranilic Acid [cytosol] | several | - | 1154792.3.220_58.peg | -
TLF_A_M9t: transport of D-Glucuronate N-(2-Methyl-3-Chloro-4-Metoxyphenyl)-Anthranilic Acid | N-(2-Methyl-3-Chloro-4-Metoxyphenyl)-Anthranilic Acid [extracellular space] -> N-(2-Methyl-3-Chloro-4-Metoxyphenyl)-Anthranilic Acid [cytosol] | several | - | 1154792.3.220_58.peg | -
TLF_Ate: beta-glucuronidase reaction product export Tolfenamic Acid | Tolfenamic Acid [cytosol] -> Tolfenamic Acid [extracellular space] | several | - | - | -
TLMS_GLCt: transport of D-Glucuronate Telmisartan Glucuronide | Telmisartan Glucuronide [extracellular space] -> Telmisartan Glucuronide [cytosol] | several | - | 1154792.3.220_58.peg | -
TLMSte: beta-glucuronidase reaction product export Telmisartan | Telmisartan [cytosol] -> Telmisartan [extracellular space] | several | - | - | -
TMACMPte: beta-glucuronidase reaction product export thiomethyl-conjugate-acetaminophen | thiomethyl-conjugate-acetaminophen [cytosol] -> thiomethyl-conjugate-acetaminophen [extracellular space] | several | - | - | -
TOLCP_AC_GLCt: transport of D-Glucuronate Tolcapone N-Acetyl Amino Glucuronide | Tolcapone N-Acetyl Amino Glucuronide [extracellular space] -> Tolcapone N-Acetyl Amino Glucuronide [cytosol] | several | - | 1154792.3.220_58.peg | -
TOLCP_ACte: beta-glucuronidase reaction product export Tolcapone N-Acetyl Amino Metabolite | Tolcapone N-Acetyl Amino Metabolite [cytosol] -> Tolcapone N-Acetyl Amino Metabolite [extracellular space] | several | - | - | -
TOLCP_AM_GLCt: transport of D-Glucuronate Tolcapone Amine Glucuronide | Tolcapone Amine Glucuronide [extracellular space] -> Tolcapone Amine Glucuronide [cytosol] | several | - | 1154792.3.220_58.peg | -
TOLCP_AMte: beta-glucuronidase reaction product export Tolcapone Amine Derivative | Tolcapone Amine Derivative [cytosol] -> Tolcapone Amine Derivative [extracellular space] | several | - | - | -
TOLCP_GLCt: transport of D-Glucuronate Tolcapone 3-Beta-D-Glucuronide | Tolcapone 3-Beta-D-Glucuronide [extracellular space] -> Tolcapone 3-Beta-D-Glucuronide [cytosol] | several | - | 1154792.3.220_58.peg | -
TOLCPte: beta-glucuronidase reaction product export Tolcapone?è | Tolcapone [cytosol] -> Tolcapone [extracellular space] | several | - | - | -
TPNOHte: beta-glucuronidase reaction product export Tempol Hydroxylamine | Tempol Hydroxylamine [cytosol] -> Tempol Hydroxylamine [extracellular space] | several | - | - | -
TPNO_1GLC_4Gt: transport of D-Glucuronate Tempol 1-O-Glucuronide And 4-O-Glucoside | Tempol 1-O-Glucuronide And 4-O-Glucoside [extracellular space] -> Tempol 1-O-Glucuronide And 4-O-Glucoside [cytosol] | several | - | 1154792.3.220_58.peg | -
TPNO_4GLCt: transport of D-Glucuronate Tempol 4-O-Glucuronide | Tempol 4-O-Glucuronide [extracellular space] -> Tempol 4-O-Glucuronide [cytosol] | several | - | 1154792.3.220_58.peg | -
TPNO_4Gte: beta-glucuronidase reaction product export Tempol 4-O-Glucoside | Tempol 4-O-Glucoside [cytosol] -> Tempol 4-O-Glucoside [extracellular space] | several | - | - | -
TREpts: trehalose transport via PEP:Pyr PTS | Phosphoenolpyruvate [cytosol] + Trehalose [extracellular space] -> Pyruvate [cytosol] + alpha,alpha-Trehalose 6-phosphate [cytosol] | several | 2.7.1.69 | SAG0034_RS22110 and SAG0034_RS14655 and SAG0034_RS22110 and unknown gene | -
TRPt2r: L-tryptophan reversible transport via proton symport | proton [extracellular space] + L-tryptophan [extracellular space] <-> proton [cytosol] + L-tryptophan [cytosol] | several | - | - | -
TSACMGLUCt: transport of D-Glucuronate thiomethyl-sulphoxide-acetaminophen-glucuronide | thiomethyl-sulphoxide-acetaminophen-glucuronide [extracellular space] -> thiomethyl-sulphoxide-acetaminophen-glucuronide [cytosol] | several | - | 1154792.3.220_58.peg | -
TYRt2r: L-tyrosine reversible transport via proton symport | proton [extracellular space] + L-tyrosine [extracellular space] <-> proton [cytosol] + L-tyrosine [cytosol] | several | - | - | -
URAt2: uracil transport in via proton symport | proton [extracellular space] + uracil [extracellular space] -> proton [cytosol] + uracil [cytosol] | several | - | SAG0034_RS22905 or WP_000174081.1 | -
VALabc: L-valine transport via ABC system | ATP [cytosol] + Water [cytosol] + L-valine [extracellular space] -> ADP [cytosol] + proton [cytosol] + hydrogenphosphate [cytosol] + L-valine [cytosol] | several | - | SAG0034_RS17995 or SAG0034_RS17985 or SAG0034_RS17990 or SAG0034_RS17980 | -
VALt2r: L-valine reversible transport via proton symport | proton [extracellular space] + L-valine [extracellular space] <-> proton [cytosol] + L-valine [cytosol] | several | - | SAG0034_RS18085 or SAG0034_RS17725 | -
XANt2: xanthine transport in via proton symport | proton [extracellular space] + Xanthine [extracellular space] -> proton [cytosol] + Xanthine [cytosol] | several | - | QOR44_RS05420 [WP_000671148.1] or SAG0034_RS14885 | -
estriolup: Transport of estriol-16-glucuronide | 16-Glucuronide-estriol [extracellular space] -> 16-Glucuronide-estriol [cytosol] | several | - | 1154792.3.220_58.peg | -
r2137: Major Facilitator(MFS) TCDB:2.A.1.14.6 | Chloride [extracellular space] <-> Chloride [cytosol] | several | - | SAG0034_RS19015 or SAG0034_RS19925 | -
t7ACZP: 7-Aminoclonazepam transport, reversible, hypothetical reaction | 7-Aminoclonazepam [extracellular space] <-> 7-Aminoclonazepam [cytosol] | several | - | - | -
tANZP: 7-Amino Nitrozepam transport, reversible, hypothetical reaction | 7-Amino Nitrozepam [extracellular space] <-> 7-Amino Nitrozepam [cytosol] | several | - | - | -
tCZP: Clonazepam transport, reversible, hypothetical reaction | Clonazepam [extracellular space] <-> Clonazepam [cytosol] | several | - | - | -
tNCAP: Nitrosochloramphenicol transport, reversible, hypothetical reaction | Nitrosochloramphenicol [extracellular space] <-> Nitrosochloramphenicol [cytosol] | several | - | - | -
tNZP: Nitrazepam transport, reversible, hypothetical reaction | Nitrazepam, Benzalin, Neozepam [extracellular space] <-> Nitrazepam, Benzalin, Neozepam [cytosol] | several | - | - | -
CD2t6r: cadmium transport out via antiport, reversible | Cadmium [cytosol] + proton [extracellular space] + potassium [extracellular space] <-> Cadmium [extracellular space] + proton [cytosol] + potassium [cytosol] | several | - | SAG0034_RS13340 | -
Kt1r: potassium transport via uniport reversible (facilitated diffusion) | potassium [extracellular space] <-> potassium [cytosol] | several | - | - | -
Kt3: potassium proton antiporter irreversible | proton [extracellular space] + potassium [cytosol] -> proton [cytosol] + potassium [extracellular space] | several | - | (SAG0034_RS17940 or SAG0034_RS17755) or (SAG0034_RS17945 or SAG0034_RS17750) | -
ZN2t4: Zinc transport out via antiport | proton [extracellular space] + potassium [extracellular space] + Zinc [cytosol] <-> proton [cytosol] + potassium [cytosol] + Zinc [extracellular space] | several | - | SAG0034_RS13340 | -
ZNabc: zinc transport via ABC system | ATP [cytosol] + Water [cytosol] + Zinc [extracellular space] -> ADP [cytosol] + proton [cytosol] + hydrogenphosphate [cytosol] + Zinc [cytosol] | several | 3.6.3.5 | unknown gene and SAG0034_RS12575 and SAG0034_RS12580 | -
CHLPHNCLte: beta-glucuronidase reaction product export Chloramphenicol | Chloramphenicol [cytosol] -> Chloramphenicol [extracellular space] | several | - | - | -
tCAP: Chloramphenicol transport, reversible, hypothetical reaction | Chloramphenicol [extracellular space] <-> Chloramphenicol [cytosol] | several | - | - | -
Cuabc: Copper transport via ABC system | ATP [cytosol] + Cu2+ [extracellular space] + Water [cytosol] -> ADP [cytosol] + Cu2+ [cytosol] + proton [cytosol] + hydrogenphosphate [cytosol] | several | 3.6.3.4 | SAG0034_RS15290 | -
Cut1: Copper export via ATPase | ATP [cytosol] + Cu2+ [cytosol] + Water [cytosol] -> ADP [cytosol] + Cu2+ [extracellular space] + proton [cytosol] + hydrogenphosphate [cytosol] | several | 3.6.3, 3.6.3.4 | SAG0034_RS15290 | -
HST_3_GLCt: transport of D-Glucuronate Hesperetin 3-O-Glucuronide (Aglycone Of Hesperidin) | Hesperetin 3-O-Glucuronide (Aglycone Of Hesperidin) [extracellular space] -> Hesperetin 3-O-Glucuronide (Aglycone Of Hesperidin) [cytosol] | several | - | 1154792.3.220_58.peg | -
HST_3_GLCte: beta-glucuronidase reaction product export Hesperetin 3-O-Glucuronide (Aglycone Of Hesperidin) | Hesperetin 3-O-Glucuronide (Aglycone Of Hesperidin) [cytosol] -> Hesperetin 3-O-Glucuronide (Aglycone Of Hesperidin) [extracellular space] | several | - | - | -
HST_7_GLCt: transport of D-Glucuronate Hesperetin 7-O-Glucuronide (Aglycone Of Hesperidin) | Hesperetin 7-O-Glucuronide (Aglycone Of Hesperidin) [extracellular space] -> Hesperetin 7-O-Glucuronide (Aglycone Of Hesperidin) [cytosol] | several | - | 1154792.3.220_58.peg | -
HST_7_GLCte: beta-glucuronidase reaction product export Hesperetin 7-O-Glucuronide (Aglycone Of Hesperidin) | Hesperetin 7-O-Glucuronide (Aglycone Of Hesperidin) [cytosol] -> Hesperetin 7-O-Glucuronide (Aglycone Of Hesperidin) [extracellular space] | several | - | - | -
MG2abc: magnesium transport via ABC system | ATP [cytosol] + Water [cytosol] + magnesium [extracellular space] -> ADP [cytosol] + proton [cytosol] + magnesium [cytosol] + hydrogenphosphate [cytosol] | several | 3.6.3.2 | - | -
MGt5: magnesium transport in/out via permease (no H+) | magnesium [cytosol] <-> magnesium [extracellular space] | several | - | (WP_000812121.1 or QOR44_RS04195 [WP_000634649.1]) or (SAG0034_RS22370 or SAG0034_RS17365 or SAG0034_RS13760) | -
RIBABCte: D-ribose transport out via ABC system | ATP [cytosol] + Water [cytosol] + D-ribose [cytosol] -> ADP [cytosol] + proton [cytosol] + hydrogenphosphate [cytosol] + D-ribose [extracellular space] | several | - | SAG0034_RS23115 and SAG0034_RS23130 and SAG0034_RS23120 and SAG0034_RS23125 | -
RIBabc: D-ribose transport via ABC system | ATP [cytosol] + Water [cytosol] + D-ribose [extracellular space] -> ADP [cytosol] + proton [cytosol] + hydrogenphosphate [cytosol] + D-ribose [cytosol] | several | 3.6.3.17 | SAG0034_RS23115 and SAG0034_RS23120 and SAG0034_RS23130 and SAG0034_RS23125 | -
TLF_A_M5t: transport of D-Glucuronate N-(2-Methyl-3-Chloro-5-Hydroxyphenyl)-Anthranilic Acid | N-(2-Methyl-3-Chloro-5-Hydroxyphenyl)-Anthranilic Acid [extracellular space] -> N-(2-Methyl-3-Chloro-5-Hydroxyphenyl)-Anthranilic Acid [cytosol] | several | - | 1154792.3.220_58.peg | -
TLF_A_M5te: beta-glucuronidase reaction product export N-(2-Methyl-3-Chloro-5-Hydroxyphenyl)-Anthranilic Acid | N-(2-Methyl-3-Chloro-5-Hydroxyphenyl)-Anthranilic Acid [cytosol] -> N-(2-Methyl-3-Chloro-5-Hydroxyphenyl)-Anthranilic Acid [extracellular space] | several | - | - | -